Pathway: Viral life cycle - HIV-1 - Pseudomonas putida BIRD-1
KEGG pathway ppb03250
Organism: Pseudomonas putida BIRD-1 (Prokaryotes > Bacteria > other Gammaproteobacteria > Pseudomonas)
Genes are placed on KEGG's reference pathway by orthology. The organism may not use every step.
Class: Genetic Information Processing > Information processing in viruses

Genes
ppiA (PPUBIRD1_1358): PpiA [K03767; EC 5.2.1.8]
